A KEGG organism pathway
Organism: Exiguobacterium alkaliphilum (Prokaryotes > Bacteria > Bacilli > Exiguobacterium) (part 5 of 6)
Projected from a reference pathway through KEGG orthologs, so not all of it need apply to this organism.

Further reactions:
  Deoxyguanosine <=> Guanine. Deoxyguanosine + Orthophosphate <=> Guanine + 2-Deoxy-D-ribose 1-phosphate (R01969, EC 2.4.2.1). Catalysed by purine-nucleoside phosphorylase: KB235_08190; purine-nucleoside phosphorylase: deoD.
  GTP <=> dGTP. GTP + Formate <=> dGTP + CO2 + H2O (R11633, EC 1.1.98.6). Catalysed by ribonucleoside-triphosphate reductase (formate): KB235_10040.
  Dihydrofolate <=> Folate. Dihydrofolate + NAD+ <=> Folate + NADH + H+ (R02235, EC 1.5.1.3). Catalysed by dihydrofolate reductase: KB235_09915.
  Folate <=> Tetrahydrofolate. Tetrahydrofolate + 2 NAD+ <=> Folate + 2 NADH + 2 H+ (R00937, EC 1.5.1.3). Catalysed by dihydrofolate reductase: KB235_09915.
  Folinic acid <=> 5,10-Methenyltetrahydrofolate. ATP + Folinic acid + H+ <=> ADP + Orthophosphate + 5,10-Methenyltetrahydrofolate (R02301, EC 6.3.3.2). Catalysed by 5-formyltetrahydrofolate cyclo-ligase: KB235_07665.
  Tetrahydrofolate <=> 10-Formyltetrahydrofolate. L-Methionyl-tRNA + 10-Formyltetrahydrofolate <=> Tetrahydrofolate + N-Formylmethionyl-tRNA (R03940, EC 2.1.2.9). Catalysed by methionyl-tRNA formyltransferase: fmt (KB235_11090).
  Tetrahydrofolate <=> 5,10-Methenyltetrahydrofolate. 5'-Phosphoribosylglycinamide + 5,10-Methenyltetrahydrofolate + H2O <=> 5'-Phosphoribosyl-N-formylglycinamide + Tetrahydrofolate (R04326, EC 2.1.2.2). Catalysed by phosphoribosylglycinamide formyltransferase 1: purN.
  Folate <=> Tetrahydrofolate. Tetrahydrofolate + 2 NADP+ <=> Folate + 2 NADPH + 2 H+ (R00940, EC 1.5.1.3). Catalysed by dihydrofolate reductase: KB235_09915.
  Dihydrofolate <=> Folate. Dihydrofolate + NADP+ <=> Folate + NADPH + H+ (R02236, EC 1.5.1.3). Catalysed by dihydrofolate reductase: KB235_09915.
  Thiosulfate <=> Sulfite. Thiosulfate + Cyanide ion <=> Sulfite + Thiocyanate (R01931, EC 2.8.1.1). Catalysed by thiosulfate/3-mercaptopyruvate sulfurtransferase: KB235_13165.
  Adenosine <=> Adenine. Adenosine + Orthophosphate <=> Adenine + alpha-D-Ribose 1-phosphate (R01561, EC 2.4.2.1). Catalysed by purine-nucleoside phosphorylase: KB235_08190; purine-nucleoside phosphorylase: deoD; purine-nucleoside/S-methyl-5'-thioadenosine phosphorylase / adenosine deaminase: pgeF.
  AMP <=> Adenine. AMP + Diphosphate <=> Adenine + 5-Phospho-alpha-D-ribose 1-diphosphate (R00190, EC 2.4.2.7). Catalysed by adenine phosphoribosyltransferase: KB235_11945.
  dATP <=> dADP. dATP + Pyruvate <=> dADP + Phosphoenolpyruvate (R01138, EC 2.7.1.40). Catalysed by pyruvate kinase: pyk.
  dADP <=> dAMP. ATP + dAMP <=> ADP + dADP (R01547, EC 2.7.4.3). Catalysed by adenylate kinase: KB235_02430.
  dAMP <=> Deoxyadenosine. dAMP + H2O <=> Deoxyadenosine + Orthophosphate (R02088, EC 3.1.3.5). Catalysed by 5'-nucleotidase: KB235_06505.
  Deoxyadenosine <=> Adenine. Deoxyadenosine + Orthophosphate <=> Adenine + 2-Deoxy-D-ribose 1-phosphate (R02557, EC 2.4.2.1). Catalysed by purine-nucleoside phosphorylase: KB235_08190; purine-nucleoside phosphorylase: deoD.
  dAMP <=> Deoxyadenosine. ATP + Deoxyadenosine <=> ADP + dAMP (R02089, EC 2.7.1.76). Catalysed by deoxyadenosine/deoxycytidine kinase: KB235_01800.
  ATP <=> dATP. ATP + Formate <=> dATP + CO2 + H2O (R11634, EC 1.1.98.6). Catalysed by ribonucleoside-triphosphate reductase (formate): KB235_10040.
  L-Methionine <=> L-Methionine S-oxide. L-Methionine + Thioredoxin disulfide + H2O <=> L-Methionine S-oxide + Thioredoxin (R02025, EC 1.8.4.14). Catalysed by L-methionine (R)-S-oxide reductase: KB235_06985.
  Cob(I)yrinate a,c diamide <=> Adenosyl cobyrinate a,c diamide. Cob(I)yrinate a,c diamide + ATP <=> Adenosyl cobyrinate a,c diamide + Triphosphate (R05220, EC 2.5.1.17). Catalysed by cob(I)alamin adenosyltransferase: KB235_08255.
  1-(5'-Phosphoribosyl)-5-amino-4-imidazolecarboxamide <=> 5-Amino-4-imidazolecarboxyamide. 1-(5'-Phosphoribosyl)-5-amino-4-imidazolecarboxamide + Diphosphate <=> 5-Amino-4-imidazolecarboxyamide + 5-Phospho-alpha-D-ribose 1-diphosphate (R04378, EC 2.4.2.7). Catalysed by adenine phosphoribosyltransferase: KB235_11945.
  Hypoxanthine <=> Adenine. Adenine + H2O <=> Hypoxanthine + Ammonia (R01244, EC 3.5.4.2). Catalysed by adenine deaminase: ade (KB235_14140), KB235_14315.
  Hypoxanthine <=> Deoxyinosine. Deoxyinosine + Orthophosphate <=> Hypoxanthine + 2-Deoxy-D-ribose 1-phosphate (R02748, EC 2.4.2.1). Catalysed by purine-nucleoside phosphorylase: KB235_08190; purine-nucleoside phosphorylase: deoD.
  IMP <=> Hypoxanthine. IMP + Diphosphate <=> Hypoxanthine + 5-Phospho-alpha-D-ribose 1-diphosphate (R01132, EC 2.4.2.8). Catalysed by hypoxanthine phosphoribosyltransferase: hpt.
  IMP <=> GMP. IMP + Ammonia + NADP+ <=> GMP + NADPH + H+ (R01134, EC 1.7.1.7). Catalysed by GMP reductase: guaC (KB235_01200).
  Dimethylallyl diphosphate <=> tRNA containing 6-isopentenyladenosine. Dimethylallyl diphosphate + tRNA adenine <=> Diphosphate + tRNA containing 6-isopentenyladenosine (R01122, EC 2.5.1.75). Catalysed by tRNA dimethylallyltransferase: miaA (KB235_09960).
  3-Methyl-2-oxobutanoic acid <=> L-Valine. L-Valine + H2O + NAD+ <=> 3-Methyl-2-oxobutanoic acid + Ammonia + NADH + H+ (R01434, EC 1.4.1.9). Catalysed by leucine dehydrogenase: KB235_07900.
  3-Methyl-2-oxobutanoic acid <=> [Dihydrolipoyllysine-residue (2-methylpropanoyl)transferase] S-(2-methylpropanoyl)dihydrolipoyllysine. 3-Methyl-2-oxobutanoic acid + Enzyme N6-(lipoyl)lysine <=> [Dihydrolipoyllysine-residue (2-methylpropanoyl)transferase] S-(2-methylpropanoyl)dihydrolipoyllysine + CO2 (R01701, EC 1.2.4.4). Catalysed by 2-oxoisovalerate dehydrogenase E1 component subunit alpha: KB235_07915; 2-oxoisovalerate dehydrogenase E1 component subunit beta: KB235_07920.
  2-Oxobutanoate <=> Propanoyl-CoA. 2-Oxobutanoate + CoA <=> Propanoyl-CoA + Formate (R06987, EC 2.3.1.54). Catalysed by formate C-acetyltransferase: pflB.
  2-Oxobutanoate <=> 2-(alpha-Hydroxypropyl)thiamine diphosphate. 2-Oxobutanoate + Thiamin diphosphate <=> 2-(alpha-Hydroxypropyl)thiamine diphosphate + CO2 (R10996, EC 1.2.4.4). Catalysed by 2-oxoisovalerate dehydrogenase E1 component subunit alpha: KB235_07915; 2-oxoisovalerate dehydrogenase E1 component subunit beta: KB235_07920.
  2-(alpha-Hydroxypropyl)thiamine diphosphate <=> Enzyme N6-(S-propyldihydrolipoyl)lysine. 2-(alpha-Hydroxypropyl)thiamine diphosphate + Enzyme N6-(lipoyl)lysine <=> Enzyme N6-(S-propyldihydrolipoyl)lysine + Thiamin diphosphate (R10997, EC 1.2.4.4). Catalysed by 2-oxoisovalerate dehydrogenase E1 component subunit alpha: KB235_07915; 2-oxoisovalerate dehydrogenase E1 component subunit beta: KB235_07920.
  (S)-3-Methyl-2-oxopentanoic acid <=> L-Isoleucine. L-Isoleucine + NAD+ + H2O <=> (S)-3-Methyl-2-oxopentanoic acid + Ammonia + NADH + H+ (R02196, EC 1.4.1.9). Catalysed by leucine dehydrogenase: KB235_07900.
  (S)-3-Methyl-2-oxopentanoic acid <=> [Dihydrolipoyllysine-residue (2-methylpropanoyl)transferase] S-(2-methylbutanoyl)dihydrolipoyllysine. (S)-3-Methyl-2-oxopentanoic acid + Enzyme N6-(lipoyl)lysine <=> [Dihydrolipoyllysine-residue (2-methylpropanoyl)transferase] S-(2-methylbutanoyl)dihydrolipoyllysine + CO2 (R04225, EC 1.2.4.4). Catalysed by 2-oxoisovalerate dehydrogenase E1 component subunit alpha: KB235_07915; 2-oxoisovalerate dehydrogenase E1 component subunit beta: KB235_07920.
  (S)-2-Methylbutanoyl-CoA <=> [Dihydrolipoyllysine-residue (2-methylpropanoyl)transferase] S-(2-methylbutanoyl)dihydrolipoyllysine. (S)-2-Methylbutanoyl-CoA + Enzyme N6-(dihydrolipoyl)lysine <=> CoA + [Dihydrolipoyllysine-residue (2-methylpropanoyl)transferase] S-(2-methylbutanoyl)dihydrolipoyllysine (R03174, EC 2.3.1.168). Catalysed by 2-oxoisovalerate dehydrogenase E2 component (dihydrolipoyl transacylase): KB235_07925.
  D-Fructose <=> D-Fructose 6-phosphate. ATP + D-Fructose <=> ADP + D-Fructose 6-phosphate (R00760, EC 2.7.1.4). Catalysed by fructokinase: KB235_09675.
  D-Fructose 1-phosphate <=> D-Fructose 1,6-bisphosphate. ATP + D-Fructose 1-phosphate <=> ADP + D-Fructose 1,6-bisphosphate (R13203, EC 2.7.1.56). Catalysed by 1-phosphofructokinase: pfkB (KB235_09805).
  D-Fructose <=> D-Fructose 1-phosphate. Protein N(pi)-phospho-L-histidine + D-Fructose <=> Protein histidine + D-Fructose 1-phosphate (R03232, EC 2.7.1.202). Catalysed by fructose PTS system EIIBC or EIIC component: KB235_09800.
  alpha-D-Glucose <=> beta-D-Glucose (R01602, EC 5.1.3.3). Catalysed by aldose 1-epimerase: KB235_04730.
  beta-D-Glucose <=> beta-D-Glucose 6-phosphate. ATP + beta-D-Glucose <=> ADP + beta-D-Glucose 6-phosphate (R01600, EC 2.7.1.2). Catalysed by glucokinase: KB235_07695.
  alpha-D-Glucose <=> Dextrin. Dextrin + H2O <=> D-Glucose + Dextrin (R01791, EC 3.2.1.10). Catalysed by oligo-1,6-glucosidase: KB235_00735, KB235_04210.
  alpha-D-Glucose 6-phosphate <=> alpha-D-Glucose. Protein N(pi)-phospho-L-histidine + D-Glucose <=> Protein histidine + alpha-D-Glucose 6-phosphate (R02738, EC 2.7.1.199). Catalysed by sugar PTS system EIIA component: KB235_00945, KB235_04785, KB235_05720; glucose PTS system EIICBA or EIICB component: KB235_04450, KB235_06615, KB235_06620.
  CMP <=> Cytidine. CMP + H2O <=> Cytidine + Orthophosphate (R00511, EC 3.1.3.5). Catalysed by 5'-nucleotidase: KB235_06505.
  Cytidine <=> Uridine. Cytidine + H2O <=> Uridine + Ammonia (R01878, EC 3.5.4.5). Catalysed by cytidine deaminase: KB235_04420, cdd (KB235_13520).
  Cytidine <=> Cytosine. Cytidine + Orthophosphate <=> Cytosine + alpha-D-Ribose 1-phosphate (R02296, EC 2.4.2.2). Catalysed by pyrimidine-nucleoside phosphorylase: KB235_08195.
  CMP <=> Cytidine. ATP + Cytidine <=> ADP + CMP (R00513, EC 2.7.1.48). Catalysed by uridine kinase: udk (KB235_11800), KB235_13755, KB235_14970.
  CMP <=> Cytidine. UTP + Cytidine <=> UDP + CMP (R00516). Catalysed by uridine kinase: udk, KB235_13755, KB235_14970.
  CMP <=> Cytidine. GTP + Cytidine <=> GDP + CMP (R00517, EC 2.7.1.48). Catalysed by uridine kinase: udk, KB235_13755, KB235_14970.
  CMP <=> Cytidine. dATP + Cytidine <=> dADP + CMP (R01548). Catalysed by uridine kinase: udk, KB235_13755, KB235_14970.
  CMP <=> Cytidine. dGTP + Cytidine <=> dGDP + CMP (R02091). Catalysed by uridine kinase: udk, KB235_13755, KB235_14970.
  CMP <=> Cytidine. dCTP + Cytidine <=> dCDP + CMP (R02371). Catalysed by uridine kinase: udk, KB235_13755, KB235_14970.
  CMP <=> Cytidine. dUTP + Cytidine <=> dUDP + CMP (R02372). Catalysed by uridine kinase: udk, KB235_13755, KB235_14970.
  CDP <=> CMP. ATP + CMP <=> ADP + CDP (R00512, EC 2.7.4.25). Catalysed by CMP/dCMP kinase: KB235_10495.
  dUDP <=> dUMP. ATP + dUMP <=> ADP + dUDP (R02098, EC 2.7.4.9). Catalysed by dTMP kinase: KB235_01935.
  dUMP <=> dCMP. dCMP + H2O <=> dUMP + Ammonia (R01663, EC 3.5.4.12). Catalysed by dCMP deaminase: KB235_10180.
  dUTP <=> UTP. UTP + Formate <=> dUTP + CO2 + H2O (R11635, EC 1.1.98.6). Catalysed by ribonucleoside-triphosphate reductase (formate): KB235_10040.
  CTP <=> dCTP. CTP + Formate <=> dCTP + CO2 + H2O (R11636, EC 1.1.98.6). Catalysed by ribonucleoside-triphosphate reductase (formate): KB235_10040.
  L-Serine <=> Dehydroalanine. L-Serine <=> Dehydroalanine + H2O (R00590, EC 4.3.1.17). Catalysed by L-serine dehydratase: sdaAA, sdaAB.
  L-Serine <=> 5,10-Methylenetetrahydromethanopterin. L-Serine + 5,6,7,8-Tetrahydromethanopterin <=> 5,10-Methylenetetrahydromethanopterin + Glycine + H2O (R09099, EC 2.1.2.1). Catalysed by glycine hydroxymethyltransferase: KB235_03895.
  Chitobiose <=> N-Acetyl-D-glucosamine. Chitobiose + H2O <=> 2 N-Acetyl-D-glucosamine (R00022, EC 3.2.1.52). Catalysed by beta-N-acetylhexosaminidase: KB235_03525.
  Uroporphyrinogen I <=> Coproporphyrinogen I. Uroporphyrinogen I <=> Coproporphyrinogen I + 4 CO2 (R04972, EC 4.1.1.37). Catalysed by uroporphyrinogen decarboxylase: hemE.
  Heme <=> Heme O. Heme + H2O + trans,trans-Farnesyl diphosphate <=> Heme O + Diphosphate (R07411, EC 2.5.1.141). Catalysed by heme o synthase: KB235_11385.
  Heme O <=> Heme A. Heme O + H2O + 2 Acceptor <=> Heme A + 2 Reduced acceptor (R07412, EC 1.17.99.9). Catalysed by heme a synthase: KB235_11390.
  Hydroxyproline <=> L-1-Pyrroline-3-hydroxy-5-carboxylate. Hydroxyproline + NAD+ <=> L-1-Pyrroline-3-hydroxy-5-carboxylate + NADH + H+ (R03291, EC 1.5.1.2). Catalysed by pyrroline-5-carboxylate reductase: KB235_14010.
  Hydroxyproline <=> L-1-Pyrroline-3-hydroxy-5-carboxylate. Hydroxyproline + NADP+ <=> L-1-Pyrroline-3-hydroxy-5-carboxylate + NADPH + H+ (R03293, EC 1.5.1.2). Catalysed by pyrroline-5-carboxylate reductase: KB235_14010.
  alpha-D-Ribose 1-phosphate <=> D-Ribose 5-phosphate (R01057, EC 5.4.2.2, 5.4.2.7). Catalysed by phosphoglucomutase: KB235_13160; phosphopentomutase: deoB (KB235_08185).
  UMP <=> Uridine. UMP + H2O <=> Uridine + Orthophosphate (R00963, EC 3.1.3.5). Catalysed by 5'-nucleotidase: KB235_06505.
  UMP <=> Uracil. UMP + Diphosphate <=> Uracil + 5-Phospho-alpha-D-ribose 1-diphosphate (R00966, EC 2.4.2.9). Catalysed by uracil phosphoribosyltransferase: upp (KB235_03935); pyrimidine operon attenuation protein / uracil phosphoribosyltransferase: pyrR (KB235_11175).
  UMP <=> Uridine. UTP + Uridine <=> UDP + UMP (R00967). Catalysed by uridine kinase: udk, KB235_13755, KB235_14970.
  UMP <=> Uridine. GTP + Uridine <=> GDP + UMP (R00968, EC 2.7.1.48). Catalysed by uridine kinase: udk, KB235_13755, KB235_14970.
  UMP <=> Uridine. ITP + Uridine <=> IDP + UMP (R00970). Catalysed by uridine kinase: udk, KB235_13755, KB235_14970.
  UMP <=> Uridine. dGTP + Uridine <=> dGDP + UMP (R01880). Catalysed by uridine kinase: udk, KB235_13755, KB235_14970.
  UMP <=> Uridine. dTTP + Uridine <=> dTDP + UMP (R02097). Catalysed by uridine kinase: udk, KB235_13755, KB235_14970.
  UMP <=> Uridine. dCTP + Uridine <=> dCDP + UMP (R02327). Catalysed by uridine kinase: udk, KB235_13755, KB235_14970.
  UMP <=> Uridine. dUTP + Uridine <=> dUDP + UMP (R02332). Catalysed by uridine kinase: udk, KB235_13755, KB235_14970.
  Thiamin diphosphate <=> Thiamin monophosphate. Thiamin diphosphate + H2O <=> Thiamin monophosphate + Orthophosphate (R00615, EC 3.6.1.-). Catalysed by ribosome biogenesis GTPase / thiamine phosphate phosphatase: rsgA.
  Thiamin diphosphate <=> Thiamin triphosphate. Thiamin diphosphate + ADP <=> Thiamin triphosphate + AMP (R11319, EC 2.7.4.3). Catalysed by adenylate kinase: KB235_02430.
  Inositol 1-phosphate <=> myo-Inositol. Inositol 1-phosphate + H2O <=> myo-Inositol + Orthophosphate (R01185, EC 3.1.3.25). Catalysed by myo-inositol-1(or 4)-monophosphatase: KB235_11455.
  Menaquinone <=> Menaquinol. Menaquinone + H+ + NADH <=> Menaquinol + NAD+ (R02964, EC 1.6.5.2). Catalysed by NAD(P)H dehydrogenase (quinone): KB235_04300.
  2-Polyprenyl-6-methoxy-1,4-benzoquinone <=> 2-Polyprenyl-3-methyl-6-methoxy-1,4-benzoquinone. 2-Polyprenyl-6-methoxy-1,4-benzoquinone + S-Adenosyl-L-methionine <=> 2-Polyprenyl-3-methyl-6-methoxy-1,4-benzoquinone + S-Adenosyl-L-homocysteine (R08774). Catalysed by demethylmenaquinone methyltransferase / 2-methoxy-6-polyprenyl-1,4-benzoquinol methylase: KB235_10450.
  Links Ubiquinol and Ubiquinone. 2 Ubiquinol + Oxygen + 4 H+ <=> 2 Ubiquinone + 2 H2O + 4 H+ (R11325, EC 7.1.1.7). Catalysed by cytochrome bd ubiquinol oxidase subunit I: KB235_11540; cytochrome bd ubiquinol oxidase subunit II: KB235_11535.
  L-Homocysteine <=> Hydrogen sulfide. L-Homocysteine + H2O <=> Hydrogen sulfide + Ammonia + 2-Oxobutanoate (R01283, EC 4.4.1.2). Catalysed by cystathionine gamma-lyase / homocysteine desulfhydrase: KB235_07395.
  meso-2,6-Diaminoheptanedioate <=> UDP-N-acetylmuramoyl-L-alanyl-gamma-D-glutamyl-meso-2,6-diaminopimelate. ATP + UDP-N-acetylmuramoyl-L-alanyl-D-glutamate + meso-2,6-Diaminoheptanedioate <=> ADP + Orthophosphate + UDP-N-acetylmuramoyl-L-alanyl-gamma-D-glutamyl-meso-2,6-diaminopimelate (R02788, EC 6.3.2.13). Catalysed by UDP-N-acetylmuramoyl-L-alanyl-D-glutamate--2,6-diaminopimelate ligase: KB235_03115, KB235_04265, KB235_10610.
  UDP-N-acetylmuramoyl-L-alanyl-gamma-D-glutamyl-meso-2,6-diaminopimelate <=> UDP-N-acetylmuramoyl-L-alanyl-D-glutamyl-6-carboxy-L-lysyl-D-alanyl-D-alanine. ATP + UDP-N-acetylmuramoyl-L-alanyl-gamma-D-glutamyl-meso-2,6-diaminopimelate + D-Alanyl-D-alanine <=> ADP + Orthophosphate + UDP-N-acetylmuramoyl-L-alanyl-D-glutamyl-6-carboxy-L-lysyl-D-alanyl-D-alanine (R04617, EC 6.3.2.10). Catalysed by UDP-N-acetylmuramoyl-tripeptide--D-alanyl-D-alanine ligase: KB235_11255.
  UDP-N-acetylmuramoyl-L-alanyl-D-glutamyl-6-carboxy-L-lysyl-D-alanyl-D-alanine <=> Undecaprenyl-diphospho-N-acetylmuramoyl-L-alanyl-D-glutamyl-meso-2,6-diaminopimeloyl-D-alanyl-D-alanine. UDP-N-acetylmuramoyl-L-alanyl-D-glutamyl-6-carboxy-L-lysyl-D-alanyl-D-alanine + di-trans,poly-cis-Undecaprenyl phosphate <=> UMP + Undecaprenyl-diphospho-N-acetylmuramoyl-L-alanyl-D-glutamyl-meso-2,6-diaminopimeloyl-D-alanyl-D-alanine (R05630, EC 2.7.8.13). Catalysed by phospho-N-acetylmuramoyl-pentapeptide-transferase: KB235_11250.
  Undecaprenyl-diphospho-N-acetylmuramoyl-L-alanyl-D-glutamyl-meso-2,6-diaminopimeloyl-D-alanyl-D-alanine <=> Undecaprenyl-diphospho-N-acetylmuramoyl-(N-acetylglucosamine)-L-alanyl-D-glutamyl-meso-2,6-diaminopimeloyl-D-alanyl-D-alanine. Undecaprenyl-diphospho-N-acetylmuramoyl-L-alanyl-D-glutamyl-meso-2,6-diaminopimeloyl-D-alanyl-D-alanine + UDP-N-acetyl-alpha-D-glucosamine <=> Undecaprenyl-diphospho-N-acetylmuramoyl-(N-acetylglucosamine)-L-alanyl-D-glutamyl-meso-2,6-diaminopimeloyl-D-alanyl-D-alanine + UDP (R05032, EC 2.4.1.227). Catalysed by UDP-N-acetylglucosamine--N-acetylmuramyl-(pentapeptide) pyrophosphoryl-undecaprenol N-acetylglucosamine transferase: murG (KB235_11240).
  Sucrose <=> D-Glucose + D-Fructose. Sucrose + H2O <=> D-Fructose + D-Glucose (R00801, EC 3.2.1.10, 3.2.1.20, 3.2.1.26). Catalysed by oligo-1,6-glucosidase: KB235_00735, KB235_04210; alpha-glucosidase: KB235_01155, KB235_03695; beta-fructofuranosidase: KB235_04170, KB235_09665.
  Sucrose <=> D-Glucose 1-phosphate. Sucrose + Orthophosphate <=> D-Fructose + D-Glucose 1-phosphate (R00803, EC 2.4.1.7). Catalysed by sucrose phosphorylase: gtfA (KB235_04370).
  alpha,alpha'-Trehalose 6-phosphate <=> D-Glucose. H2O + alpha,alpha'-Trehalose 6-phosphate <=> D-Glucose + D-Glucose 6-phosphate (R00837, EC 3.2.1.93). Catalysed by trehalose-6-phosphate hydrolase: treC (KB235_05830).
  Cellobiose <=> D-Glucose. Cellobiose + H2O <=> 2 D-Glucose (R00306, EC 3.2.1.21). Catalysed by beta-glucosidase: KB235_01485.
  Cellodextrin <=> Cellobiose. Cellodextrin + (n-2) H2O <=> (n-2) D-Glucose + Cellobiose (R02887, EC 3.2.1.21). Catalysed by beta-glucosidase: KB235_01485.
  beta-D-Glucoside <=> D-Glucose. beta-D-Glucoside + H2O <=> D-Glucose + ROH (R03527, EC 3.2.1.21). Catalysed by beta-glucosidase: KB235_01485.
  D-Glucuronolactone <=> D-Glucarate. D-Glucuronolactone + NAD+ + 2 H2O <=> D-Glucarate + NADH + H+ (R02957, EC 1.2.1.3). Catalysed by aldehyde dehydrogenase (NAD+): KB235_13785.
  Indole-3-acetaldehyde <=> Indole-3-acetate. Indole-3-acetaldehyde + NAD+ + H2O <=> Indole-3-acetate + NADH + H+ (R02678, EC 1.2.1.3). Catalysed by aldehyde dehydrogenase (NAD+): KB235_13785.
  (Indol-3-yl)acetamide <=> Indole-3-acetate. (Indol-3-yl)acetamide + H2O <=> Indole-3-acetate + Ammonia (R03096, EC 3.5.1.4). Catalysed by amidase: KB235_08675.
  L-Formylkynurenine <=> Formylanthranilate. L-Formylkynurenine + H2O <=> Formylanthranilate + L-Alanine (R03936, EC 3.7.1.3). Catalysed by kynureninase: kynU.
  Formylanthranilate <=> Anthranilate. Formylanthranilate + H2O <=> Formate + Anthranilate (R00988, EC 3.5.1.9). Catalysed by arylformamidase: kynB.
  Anthranilate <=> L-Kynurenine. L-Kynurenine + H2O <=> Anthranilate + L-Alanine (R00987, EC 3.7.1.3). Catalysed by kynureninase: kynU.
  3-Hydroxyanthranilate <=> Cinnavalininate. 2 3-Hydroxyanthranilate + 4 Oxygen <=> Cinnavalininate + 2 Superoxide + 2 Hydrogen peroxide + 2 H+ (R02670, EC 1.11.1.6). Catalysed by catalase: KB235_01185, KB235_12740.
  Nicotinate D-ribonucleotide <=> Nicotinate. Nicotinate D-ribonucleotide + Diphosphate + ADP + Orthophosphate <=> Nicotinate + 5-Phospho-alpha-D-ribose 1-diphosphate + ATP + H2O + H+ (R01724, EC 6.3.4.21). Catalysed by nicotinate phosphoribosyltransferase: KB235_00175.
  Nicotinate D-ribonucleotide <=> Nicotinate D-ribonucleoside. Nicotinate D-ribonucleotide + H2O <=> Nicotinate D-ribonucleoside + Orthophosphate (R03346, EC 3.1.3.5). Catalysed by 5'-nucleotidase: KB235_06505.
  Nicotinate D-ribonucleoside <=> Nicotinate. Nicotinate D-ribonucleoside + Orthophosphate <=> Nicotinate + alpha-D-Ribose 1-phosphate + H+ (R02295, EC 2.4.2.1). Catalysed by purine-nucleoside phosphorylase: KB235_08190; purine-nucleoside phosphorylase: deoD.
  NAD+ <=> NADP+. ATP + NAD+ <=> ADP + NADP+ (R00104, EC 2.7.1.23). Catalysed by NAD+ kinase: KB235_07000, KB235_11670.
  dGDP <=> dGTP. dGTP + Pyruvate <=> dGDP + Phosphoenolpyruvate (R01858, EC 2.7.1.40). Catalysed by pyruvate kinase: pyk.
  dGDP <=> dGMP. ATP + dGMP <=> ADP + dGDP (R02090, EC 2.7.4.8). Catalysed by guanylate kinase: gmk.
  dCDP <=> dCMP. ATP + dCMP <=> ADP + dCDP (R01665, EC 2.7.4.25). Catalysed by CMP/dCMP kinase: KB235_10495.
  4-Methyl-2-oxopentanoate <=> L-Leucine. L-Leucine + H2O + NAD+ <=> 4-Methyl-2-oxopentanoate + Ammonia + NADH + H+ (R01088, EC 1.4.1.9). Catalysed by leucine dehydrogenase: KB235_07900.
  Links Enzyme N6-(lipoyl)lysine + 4-Methyl-2-oxopentanoate and [Dihydrolipoyllysine-residue (2-methylpropanoyl)transferase] S-(3-methylbutanoyl)dihydrolipoyllysine. 4-Methyl-2-oxopentanoate + Enzyme N6-(lipoyl)lysine <=> [Dihydrolipoyllysine-residue (2-methylpropanoyl)transferase] S-(3-methylbutanoyl)dihydrolipoyllysine + CO2 (R01702, EC 1.2.4.4). Catalysed by 2-oxoisovalerate dehydrogenase E1 component subunit alpha: KB235_07915; 2-oxoisovalerate dehydrogenase E1 component subunit beta: KB235_07920.
  L-Alanine <=> Pyruvate. L-Alanine + NAD+ + H2O <=> Pyruvate + Ammonia + NADH + H+ (R00396, EC 1.4.1.1). Catalysed by alanine dehydrogenase: ald (KB235_00330).
  L-Alanine <=> D-Alanine (R00401, EC 5.1.1.1). Catalysed by alanine racemase: alr (KB235_00100), alr (KB235_14165).
  2,3-Dihydroxytoluene <=> 2-Hydroxy-6-keto-2,4-heptadienoate. 2,3-Dihydroxytoluene + Oxygen <=> 2-Hydroxy-6-keto-2,4-heptadienoate (R04089, EC 1.13.11.2). Catalysed by catechol 2,3-dioxygenase: KB235_00680.
  L-Citrulline <=> L-Arginine. L-Arginine + H2O <=> L-Citrulline + Ammonia (R00552, EC 3.5.3.6). Catalysed by arginine deiminase: arcA (KB235_03165).
  N(omega)-Hydroxyarginine <=> Nitric oxide. 2 N(omega)-Hydroxyarginine + Reduced flavodoxin + 2 Oxygen <=> 2 L-Citrulline + 2 Nitric oxide + Oxidized flavodoxin + 2 H2O (R11713, EC 1.14.14.47). Catalysed by nitric-oxide synthase, bacterial: KB235_05450.
  4-Guanidinobutanamide <=> 4-Guanidinobutanoate. 4-Guanidinobutanamide + H2O <=> 4-Guanidinobutanoate + Ammonia (R03180, EC 3.5.1.4). Catalysed by amidase: KB235_08675.
  L-Arginine <=> N(omega)-Hydroxyarginine. 2 L-Arginine + 2 Reduced flavodoxin + 2 Oxygen <=> 2 N(omega)-Hydroxyarginine + 2 Oxidized flavodoxin + 2 H2O (R11712, EC 1.14.14.47). Catalysed by nitric-oxide synthase, bacterial: KB235_05450.
  L-Citrulline <=> L-Arginine. 2 L-Arginine + 3 Reduced flavodoxin + 4 Oxygen <=> 2 L-Citrulline + 2 Nitric oxide + 3 Oxidized flavodoxin + 4 H2O (R11711, EC 1.14.14.47). Catalysed by nitric-oxide synthase, bacterial: KB235_05450.
  Indole <=> L-Tryptophan. L-Serine + Indole <=> L-Tryptophan + H2O (R00674, EC 4.2.1.20). Catalysed by tryptophan synthase alpha chain: trpA; tryptophan synthase beta chain: trpB.
  Pyridoxamine phosphate <=> Pyridoxamine. ATP + Pyridoxamine <=> ADP + Pyridoxamine phosphate (R02493, EC 2.7.1.35). Catalysed by pyridoxine kinase: pdxK.
  D-Glucono-1,5-lactone <=> beta-D-Glucose. beta-D-Glucose + NAD+ <=> D-Glucono-1,5-lactone + NADH + H+ (R01520, EC 1.1.1.47). Catalysed by glucose 1-dehydrogenase: KB235_00665.
  D-Glucono-1,5-lactone <=> beta-D-Glucose. beta-D-Glucose + NADP+ <=> D-Glucono-1,5-lactone + NADPH + H+ (R01521, EC 1.1.1.47). Catalysed by glucose 1-dehydrogenase: KB235_00665.
  D-Gluconic acid <=> 6-Phospho-D-gluconate. ATP + D-Gluconic acid <=> ADP + 6-Phospho-D-gluconate (R01737, EC 2.7.1.12). Catalysed by gluconokinase: gntK (KB235_04480).
  O-Phospho-L-serine <=> L-Cysteine. O-Phospho-L-serine + Hydrogen sulfide <=> L-Cysteine + Orthophosphate (R07274, EC 2.5.1.47). Catalysed by cysteine synthase: cysK.
  Thiamine <=> 5-(2-Hydroxyethyl)-4-methylthiazole + 4-Amino-5-hydroxymethyl-2-methylpyrimidine. Thiamine + H2O <=> 4-Amino-5-hydroxymethyl-2-methylpyrimidine + 5-(2-Hydroxyethyl)-4-methylthiazole + H+ (R02133, EC 3.5.99.2). Catalysed by thiaminase (transcriptional activator TenA): tenA (KB235_02925).
  4-Amino-5-aminomethyl-2-methylpyrimidine <=> 4-Amino-5-hydroxymethyl-2-methylpyrimidine. 4-Amino-5-aminomethyl-2-methylpyrimidine + H2O <=> 4-Amino-5-hydroxymethyl-2-methylpyrimidine + Ammonia (R09993, EC 3.5.99.2). Catalysed by thiaminase (transcriptional activator TenA): tenA.
  Thymine <=> Thymidine. Thymidine + Orthophosphate <=> Thymine + 2-Deoxy-D-ribose 1-phosphate (R01570, EC 2.4.2.2). Catalysed by pyrimidine-nucleoside phosphorylase: KB235_08195.
  Thymidine <=> dTMP. ATP + Thymidine <=> ADP + dTMP (R01567, EC 2.7.1.21). Catalysed by thymidine kinase: KB235_03855.
  Thymidine <=> dTMP. dTMP + H2O <=> Thymidine + Orthophosphate (R01569, EC 3.1.3.5). Catalysed by 5'-nucleotidase: KB235_06505.
  3-Hydroxypimeloyl-CoA <=> 3-Oxopimeloyl-CoA. 3-Hydroxypimeloyl-CoA + NAD+ <=> 3-Oxopimeloyl-CoA + NADH + H+ (R05305, EC 1.1.1.35). Catalysed by 3-hydroxyacyl-CoA dehydrogenase: KB235_06370.
  3-Oxopimeloyl-CoA <=> Glutaryl-CoA. 3-Oxopimeloyl-CoA + CoA <=> Glutaryl-CoA + Acetyl-CoA (R05586, EC 2.3.1.16). Catalysed by acetyl-CoA acyltransferase: KB235_06375.
  Biotin <=> Biotinyl-5'-AMP. ATP + Biotin <=> Diphosphate + Biotinyl-5'-AMP (R01074, EC 6.3.4.15). Catalysed by BirA family transcriptional regulator, biotin operon repressor / biotin---[acetyl-CoA-carboxylase] ligase: KB235_10350.
  Biotinyl-5'-AMP <=> Holo-[carboxylase]. Biotinyl-5'-AMP + Apo-[carboxylase] <=> AMP + Holo-[carboxylase] (R05145, EC 6.3.4.15). Catalysed by BirA family transcriptional regulator, biotin operon repressor / biotin---[acetyl-CoA-carboxylase] ligase: KB235_10350.
  HCO3- <=> CO2. HCO3- + H+ <=> CO2 + H2O (R10092, EC 4.2.1.1). Catalysed by carbonic anhydrase: KB235_13585.
  Starch <=> Dextrin. Starch <=> Dextrin + Maltose (R02112, EC 3.2.1.1, 3.2.1.133). Catalysed by alpha-amylase: KB235_01745, amyS (KB235_03510), KB235_07610; cyclomaltodextrinase / maltogenic alpha-amylase / neopullulanase: KB235_12865.
  Cyclomaltodextrin <=> Maltodextrin. Cyclomaltodextrin + H2O <=> Maltodextrin (R03122, EC 3.2.1.54). Catalysed by cyclomaltodextrinase / maltogenic alpha-amylase / neopullulanase: KB235_12865.
  Maltodextrin <=> Maltose. Maltodextrin + H2O <=> Maltose (R11262, EC 3.2.1.1, 3.2.1.133). Catalysed by alpha-amylase: KB235_01745, amyS, KB235_07610; cyclomaltodextrinase / maltogenic alpha-amylase / neopullulanase: KB235_12865.
  Maltose <=> D-Glucose. Maltose + H2O <=> 2 D-Glucose (R00028, EC 3.2.1.20). Catalysed by alpha-glucosidase: KB235_01155, KB235_03695.
  Maltose <=> D-Glucose. Maltose + Orthophosphate <=> D-Glucose + beta-D-Glucose 1-phosphate (R01555, EC 2.4.1.8). Catalysed by maltose phosphorylase: KB235_12815.
  Tetrahydrobiopterin <=> 4a-Hydroxytetrahydrobiopterin. L-Phenylalanine + Tetrahydrobiopterin + Oxygen <=> L-Tyrosine + 4a-Hydroxytetrahydrobiopterin (R07211, EC 1.14.16.1). Catalysed by phenylalanine-4-hydroxylase: KB235_00420.
  4a-Hydroxytetrahydrobiopterin <=> Dihydrobiopterin. 4a-Hydroxytetrahydrobiopterin <=> Dihydrobiopterin + H2O (R04734, EC 4.2.1.96). Catalysed by 4a-hydroxytetrahydrobiopterin dehydratase: KB235_00165.
  Tetrahydrobiopterin <=> 7,8-Dihydrobiopterin. Tetrahydrobiopterin + NADP+ <=> 7,8-Dihydrobiopterin + NADPH + H+ (R11765, EC 1.5.1.3). Catalysed by dihydrofolate reductase: KB235_09915.
  Naringenin <=> Naringenin 7-O-beta-D-glucoside. Naringenin 7-O-beta-D-glucoside + H2O <=> Naringenin + beta-D-Glucose (R13081, EC 3.2.1.21). Catalysed by beta-glucosidase: KB235_01485.
  (S)-4-Hydroxymandelonitrile <=> Dhurrin. Dhurrin + H2O <=> (S)-4-Hydroxymandelonitrile + beta-D-Glucose (R10035, EC 3.2.1.21). Catalysed by beta-glucosidase: KB235_01485.
  Reduced FMN <=> FMN. Reduced FMN + NADP+ <=> FMN + NADPH + H+ (R05706, EC 1.5.1.38). Catalysed by FMN reductase (NADPH): nfsA (KB235_12730).
  S-(Hydroxymethyl)glutathione <=> S-Formylglutathione. S-(Hydroxymethyl)glutathione + NAD+ <=> S-Formylglutathione + NADH + H+ (R06983, EC 1.1.1.284). Catalysed by S-(hydroxymethyl)glutathione dehydrogenase / alcohol dehydrogenase: KB235_12575.
  Propanoate <=> Propanoyl-CoA. ATP + Propanoate + CoA <=> AMP + Diphosphate + Propanoyl-CoA (R00925, EC 6.2.1.1). Catalysed by acetyl-CoA synthetase: acsA.
  Propanoate <=> Propanoyl phosphate. ATP + Propanoate <=> ADP + Propanoyl phosphate (R01353, EC 2.7.2.1). Catalysed by acetate kinase: KB235_07015.
  D-Tagatose 6-phosphate <=> D-Tagatose 1,6-bisphosphate. D-Tagatose 6-phosphate + ATP <=> D-Tagatose 1,6-bisphosphate + ADP (R03236, EC 2.7.1.11, 2.7.1.144). Catalysed by 6-phosphofructokinase 1: pfkA; tagatose 6-phosphate kinase: KB235_15140.
  D-Tagatose 1,6-bisphosphate <=> D-Glyceraldehyde 3-phosphate. D-Tagatose 1,6-bisphosphate <=> Glycerone phosphate + D-Glyceraldehyde 3-phosphate (R01069, EC 4.1.2.40). Catalysed by tagatose 1,6-diphosphate aldolase: lacD (KB235_15145).
  D-Tagatose 6-phosphate <=> D-Tagatose 1,6-bisphosphate. CTP + D-Tagatose 6-phosphate <=> CDP + D-Tagatose 1,6-bisphosphate (R03237, EC 2.7.1.11). Catalysed by 6-phosphofructokinase 1: pfkA.
  D-Tagatose 6-phosphate <=> D-Tagatose 1,6-bisphosphate. UTP + D-Tagatose 6-phosphate <=> UDP + D-Tagatose 1,6-bisphosphate (R03238, EC 2.7.1.11). Catalysed by 6-phosphofructokinase 1: pfkA.
  D-Tagatose 6-phosphate <=> D-Tagatose 1,6-bisphosphate. ITP + D-Tagatose 6-phosphate <=> IDP + D-Tagatose 1,6-bisphosphate (R03239, EC 2.7.1.11). Catalysed by 6-phosphofructokinase 1: pfkA.

Name of this pathway: Metabolic pathways - Exiguobacterium alkaliphilum
KEGG pathway eap01100
